Cardiolipin Biosynthesis CL(8:0/18:0/19:0/i-22:0) (SMP0239463)

Organism: Homo sapiens
Category: Metabolite Pathway / Metabolic

Summary
Cardiolipin (CL) is an important component of the inner mitochondrial membrane where it constitutes about 20% of the total lipid composition. It is essential for the optimal function of numerous enzymes that are involved in mitochondrial energy metabolism (Wikipedia). Cardiolipin biosynthesis occurs mainly in the mitochondria, but there also exists an alternative synthesis route for CDP-diacylglycerol that takes place in the endoplasmic reticulum. This second route may supplement this pathway. All membrane-localized enzymes are coloured dark green in the image. First, dihydroxyacetone phosphate (or glycerone phosphate) from glycolysis is used by the cytosolic enzyme glycerol-3-phosphate dehydrogenase [NAD(+)] to synthesize sn-glycerol 3-phosphate. Second, the mitochondrial outer membrane enzyme glycerol-3-phosphate acyltransferase esterifies an acyl-group to the sn-1 position of sn-glycerol 3-phosphate to form 1-acyl-sn-glycerol 3-phosphate (lysophosphatidic acid or LPA). Third, the enzyme 1-acyl-sn-glycerol-3-phosphate acyltransferase converts LPA into phosphatidic acid (PA or 1,2-diacyl-sn-glycerol 3-phosphate) by esterifying an acyl-group to the sn-2 position of the glycerol backbone. PA is then transferred to the inner mitochondrial membrane to continue cardiolipin synthesis. Fourth, magnesium-dependent phosphatidate cytidylyltransferase catalyzes the conversion of PA into CDP-diacylglycerol. Fifth, CDP-diacylglycerol--glycerol-3-phosphate 3-phosphatidyltransferase synthesizes phosphatidylglycerophosphate (PGP). Sixth, phosphatidylglycerophosphatase and protein-tyrosine phosphatase dephosphorylates PGP to form phosphatidylglycerol (PG). Last, cardiolipin synthase catalyzes the synthesis of cardiolipin by transferring a phosphatidyl group from a second CDP-diacylglycerol to PG. It requires a divalent metal cation cofactor.

Reactions among these elements
1. Dihydroxyacetone phosphate + NADH => Glycerol 3-phosphate + NAD; catalyst: Glycerol-3-phosphate dehydrogenase [NAD(+)], cytoplasmic (GPD1)
2. Octanoyl-CoA + Glycerol 3-phosphate => Coenzyme A + LysoPA(8:0/0:0); catalyst: Glycerol-3-phosphate acyltransferase (GPAM)
3. LysoPA(8:0/0:0) + Stearoyl-CoA => Coenzyme A + PA(8:0/18:0); catalyst: 1-Acyl-sn-glycerol-3-phosphate acyltransferase epsilon

Proteins
Glycerol-3-phosphate dehydrogenase [NAD(+)], cytoplasmic (GPD1, P21695); 1-Acyl-sn-glycerol-3-phosphate acyltransferase epsilon (AGPAT5, Q9NUQ2); Phosphatidate cytidylyltransferase 2 (CDS2, O95674); CDP-diacylglycerol--glycerol-3-phosphate 3-phosphatidyltransferase, mitochondrial (PGS1, Q32NB8); Phosphatidylglycerophosphatase and protein-tyrosine phosphatase 1 (PTPMT1, Q8WUK0); Cardiolipin synthase (CRLS1, Q9UJA2); Glycerol-3-phosphate acyltransferase

Genes in the diagram
GPAM

Metabolites
Coenzyme A; Cytidine monophosphate; Cytidine triphosphate; Dihydroxyacetone phosphate; Glycerol 3-phosphate; Hydrogen Ion; LysoPA(8:0/0:0); NAD; NADH; Octanoyl-CoA; PA(8:0/18:0); PG(16:0/16:0); Phosphate; Pyrophosphate; Stearoyl-CoA; Water

References
PMID 16678169, PMID 21173190, PMID 22409430, PMID 16460752, PMID 24549054, PMID 7772607, PMID 14702039, PMID 17974005